Cardiolipin Biosynthesis CL(13:0/a-13:0/15:0/i-19:0) (PW272239)

Organism: Mus musculus
Category: Metabolic
Propagated by homology from PW197748

Summary
Cardiolipin (CL) is an important component of the inner mitochondrial membrane where it constitutes about 20% of the total lipid composition. It is essential for the optimal function of numerous enzymes that are involved in mitochondrial energy metabolism (Wikipedia). Cardiolipin biosynthesis occurs mainly in the mitochondria, but there also exists an alternative synthesis route for CDP-diacylglycerol that takes place in the endoplasmic reticulum. This second route may supplement this pathway. All membrane-localized enzymes are coloured dark green in the image. First, dihydroxyacetone phosphate (or glycerone phosphate) from glycolysis is used by the cytosolic enzyme glycerol-3-phosphate dehydrogenase [NAD(+)] to synthesize sn-glycerol 3-phosphate. Second, the mitochondrial outer membrane enzyme glycerol-3-phosphate acyltransferase esterifies an acyl-group to the sn-1 position of sn-glycerol 3-phosphate to form 1-acyl-sn-glycerol 3-phosphate (lysophosphatidic acid or LPA). Third, the enzyme 1-acyl-sn-glycerol-3-phosphate acyltransferase converts LPA into phosphatidic acid (PA or 1,2-diacyl-sn-glycerol 3-phosphate) by esterifying an acyl-group to the sn-2 position of the glycerol backbone. PA is then transferred to the inner mitochondrial membrane to continue cardiolipin synthesis. Fourth, magnesium-dependent phosphatidate cytidylyltransferase catalyzes the conversion of PA into CDP-diacylglycerol. Fifth, CDP-diacylglycerol--glycerol-3-phosphate 3-phosphatidyltransferase synthesizes phosphatidylglycerophosphate (PGP). Sixth, phosphatidylglycerophosphatase and protein-tyrosine phosphatase dephosphorylates PGP to form phosphatidylglycerol (PG). Last, cardiolipin synthase catalyzes the synthesis of cardiolipin by transferring a phosphatidyl group from a second CDP-diacylglycerol to PG. It requires a divalent metal cation cofactor.

Reactions among these elements
1. Dihydroxyacetone phosphate + NADH => Glycerol 3-phosphate + NAD; catalysed by Glycerol-3-phosphate dehydrogenase [NAD(+)], cytoplasmic (Gpd1)

Proteins
Glycerol-3-phosphate dehydrogenase [NAD(+)], cytoplasmic (Gpd1, P13707); Glycerol-3-phosphate dehydrogenase [NAD(+)], cytoplasmic (Gpd1, Q5DTS5); 1-Acyl-sn-glycerol-3-phosphate acyltransferase epsilon (Agpat5, Q9D1E8); 1-acyl-sn-glycerol-3-phosphate acyltransferase epsilon (Agpat5, Q8CGN6); Phosphatidate cytidylyltransferase 2 (Cds2, Q99L43); Phosphatidate cytidylyltransferase 2 (Cds2, Q6NSU1); CDP-diacylglycerol--glycerol-3-phosphate 3-phosphatidyltransferase, mitochondrial (Pgs1, Q8BHF7); CDP-diacylglycerol--glycerol-3-phosphate 3-phosphatidyltransferase, mitochondrial (Pgs1, Q8R4R7); Phosphatidylglycerophosphatase and protein-tyrosine phosphatase 1 (Ptpmt1, Q66GT5); Phosphatidylglycerophosphatase and protein-tyrosine phosphatase 1 (Ptpmt1, Q9D622); Glycerol-3-phosphate acyltransferase; Cardiolipin synthase

Genes in the diagram
Gpam, Crls1

Metabolites
Anteisotridecanoyl-CoA; Coenzyme A; Cytidine monophosphate; Cytidine triphosphate; Dihydroxyacetone phosphate; Glycerol 3-phosphate; Hydrogen Ion; NAD; NADH; PG(16:0/16:0); Phosphate; Pyrophosphate; Tridecanoyl-CoA; Water